A KEGG organism pathway
Organism: Aeromonas sp. ASNIH3 (Prokaryotes > Bacteria > other Gammaproteobacteria > Aeromonas)
Derived from the reference map by orthology, which does not show that the pathway is active here.

[Reaction sequence 1]
1) Pyruvate => (S)-2-Acetolactate. (S)-2-Acetolactate + CO2 <=> 2 Pyruvate (R00226, EC 2.2.1.6). Catalysed by acetolactate synthase I/II/III large subunit: C2U39_18020, C2U39_20920; acetolactate synthase I/III small subunit: C2U39_18015; acetolactate synthase II small subunit: C2U39_20915.
2) (S)-2-Acetolactate <=> 3-Hydroxy-3-methyl-2-oxobutanoic acid (R05071, EC 1.1.1.86). Catalysed by ketol-acid reductoisomerase: C2U39_21115.
3) 3-Hydroxy-3-methyl-2-oxobutanoic acid => (R)-2,3-Dihydroxy-3-methylbutanoate. (R)-2,3-Dihydroxy-3-methylbutanoate + NADP+ <=> 3-Hydroxy-3-methyl-2-oxobutanoic acid + NADPH + H+ (R04440, EC 1.1.1.86). Catalysed by ketol-acid reductoisomerase: C2U39_21115.
  Alternative to steps 2-3: (S)-2-Acetolactate => (R)-2,3-Dihydroxy-3-methylbutanoate. (R)-2,3-Dihydroxy-3-methylbutanoate + NADP+ <=> (S)-2-Acetolactate + NADPH + H+ (R04439, EC 1.1.1.86). Catalysed by ketol-acid reductoisomerase: C2U39_21115.
4) (R)-2,3-Dihydroxy-3-methylbutanoate => 3-Methyl-2-oxobutanoic acid. (R)-2,3-Dihydroxy-3-methylbutanoate <=> 3-Methyl-2-oxobutanoic acid + H2O (R04441, EC 4.2.1.9). Catalysed by dihydroxy-acid dehydratase: C2U39_20905.
5) 3-Methyl-2-oxobutanoic acid <=> L-Valine. L-Valine + 2-Oxoglutarate <=> 3-Methyl-2-oxobutanoic acid + L-Glutamate (R01214, EC 2.6.1.42). Catalysed by branched-chain amino acid aminotransferase: C2U39_20910.
6) New starting compound: 2-Oxobutanoate => (S)-2-Aceto-2-hydroxybutanoate. Pyruvate + 2-Oxobutanoate <=> (S)-2-Aceto-2-hydroxybutanoate + CO2 (R08648, EC 2.2.1.6). Catalysed by acetolactate synthase I/II/III large subunit: C2U39_18020, C2U39_20920; acetolactate synthase I/III small subunit: C2U39_18015; acetolactate synthase II small subunit: C2U39_20915.
7) (S)-2-Aceto-2-hydroxybutanoate <=> (R)-3-Hydroxy-3-methyl-2-oxopentanoate (R05069, EC 1.1.1.86). Catalysed by ketol-acid reductoisomerase: C2U39_21115.
8) (R)-3-Hydroxy-3-methyl-2-oxopentanoate => (R)-2,3-Dihydroxy-3-methylpentanoate. (R)-2,3-Dihydroxy-3-methylpentanoate + NADP+ <=> (R)-3-Hydroxy-3-methyl-2-oxopentanoate + NADPH + H+ (R05068, EC 1.1.1.86). Catalysed by ketol-acid reductoisomerase: C2U39_21115.
9) (R)-2,3-Dihydroxy-3-methylpentanoate => (S)-3-Methyl-2-oxopentanoic acid. (R)-2,3-Dihydroxy-3-methylpentanoate <=> (S)-3-Methyl-2-oxopentanoic acid + H2O (R05070, EC 4.2.1.9). Catalysed by dihydroxy-acid dehydratase: C2U39_20905.
10) (S)-3-Methyl-2-oxopentanoic acid <=> L-Isoleucine. L-Isoleucine + 2-Oxoglutarate <=> (S)-3-Methyl-2-oxopentanoic acid + L-Glutamate (R02199, EC 2.6.1.42). Catalysed by branched-chain amino acid aminotransferase: C2U39_20910.

[Reaction sequence 2]
1) L-Aspartate => 4-Phospho-L-aspartate. ATP + L-Aspartate <=> ADP + 4-Phospho-L-aspartate (R00480, EC 2.7.2.4). Catalysed by aspartate kinase: C2U39_08470, C2U39_19685; bifunctional aspartokinase / homoserine dehydrogenase 1: C2U39_15265; bifunctional aspartokinase / homoserine dehydrogenase 2: C2U39_03335.
2) 4-Phospho-L-aspartate => L-Aspartate 4-semialdehyde. L-Aspartate 4-semialdehyde + Orthophosphate + NADP+ <=> 4-Phospho-L-aspartate + NADPH + H+ (R02291, EC 1.2.1.11). Catalysed by aspartate-semialdehyde dehydrogenase: asd (C2U39_09440), C2U39_13190.
3) L-Aspartate 4-semialdehyde => (2S,4S)-4-Hydroxy-2,3,4,5-tetrahydrodipicolinate. L-Aspartate 4-semialdehyde + Pyruvate <=> (2S,4S)-4-Hydroxy-2,3,4,5-tetrahydrodipicolinate + H2O (R10147, EC 4.3.3.7). Catalysed by 4-hydroxy-tetrahydrodipicolinate synthase: C2U39_03080, C2U39_17980.
4) (2S,4S)-4-Hydroxy-2,3,4,5-tetrahydrodipicolinate => 2,3,4,5-Tetrahydrodipicolinate. 2,3,4,5-Tetrahydrodipicolinate + NAD+ + H2O <=> (2S,4S)-4-Hydroxy-2,3,4,5-tetrahydrodipicolinate + NADH + H+ (R04198, EC 1.17.1.8). Catalysed by 4-hydroxy-tetrahydrodipicolinate reductase: C2U39_13435. Alternatively: 2,3,4,5-Tetrahydrodipicolinate + NADP+ + H2O <=> (2S,4S)-4-Hydroxy-2,3,4,5-tetrahydrodipicolinate + NADPH + H+ (R04199, EC 1.17.1.8). Catalysed by 4-hydroxy-tetrahydrodipicolinate reductase: C2U39_13435.
5) 2,3,4,5-Tetrahydrodipicolinate => N-Succinyl-2-L-amino-6-oxoheptanedioate. Succinyl-CoA + 2,3,4,5-Tetrahydrodipicolinate + H2O <=> CoA + N-Succinyl-2-L-amino-6-oxoheptanedioate (R04365, EC 2.3.1.117). Catalysed by 2,3,4,5-tetrahydropyridine-2,6-dicarboxylate N-succinyltransferase: dapD (C2U39_16600).
6) N-Succinyl-2-L-amino-6-oxoheptanedioate => N-Succinyl-LL-2,6-diaminoheptanedioate. N-Succinyl-LL-2,6-diaminoheptanedioate + 2-Oxoglutarate <=> N-Succinyl-2-L-amino-6-oxoheptanedioate + L-Glutamate (R04475, EC 2.6.1.17). Catalysed by acetylornithine/N-succinyldiaminopimelate aminotransferase: C2U39_05885.
7) N-Succinyl-LL-2,6-diaminoheptanedioate => LL-2,6-Diaminoheptanedioate. N-Succinyl-LL-2,6-diaminoheptanedioate + H2O <=> Succinate + LL-2,6-Diaminoheptanedioate (R02734, EC 3.5.1.18). Catalysed by succinyl-diaminopimelate desuccinylase: dapE (C2U39_06940).
8) LL-2,6-Diaminoheptanedioate <=> meso-2,6-Diaminoheptanedioate (R02735, EC 5.1.1.7). Catalysed by diaminopimelate epimerase: C2U39_01550.
9) meso-2,6-Diaminoheptanedioate => L-Lysine. meso-2,6-Diaminoheptanedioate <=> L-Lysine + CO2 (R00451, EC 4.1.1.20). Catalysed by diaminopimelate decarboxylase: lysA (C2U39_01545).

[Reaction sequence 3 (genes listed for only part of it)]
1) L-Aspartate => 4-Phospho-L-aspartate. Reaction R00480 (C2U39_08470, C2U39_19685, C2U39_15265, C2U39_03335), as in step 1 of reaction sequence 2.
2) 4-Phospho-L-aspartate => L-Aspartate 4-semialdehyde. Reaction R02291 (asd, C2U39_13190), as in step 2 of reaction sequence 2.
3) L-Aspartate 4-semialdehyde => L-Homoserine. L-Homoserine + NAD+ <=> L-Aspartate 4-semialdehyde + NADH + H+ (R01773, EC 1.1.1.3). Catalysed by bifunctional aspartokinase / homoserine dehydrogenase 1: C2U39_15265; bifunctional aspartokinase / homoserine dehydrogenase 2: C2U39_03335. Alternatively: L-Homoserine + NADP+ <=> L-Aspartate 4-semialdehyde + NADPH + H+ (R01775, EC 1.1.1.3). Catalysed by bifunctional aspartokinase / homoserine dehydrogenase 1: C2U39_15265; bifunctional aspartokinase / homoserine dehydrogenase 2: C2U39_03335.
4) L-Homoserine => O-Succinyl-L-homoserine. Succinyl-CoA + L-Homoserine <=> CoA + O-Succinyl-L-homoserine (R01777, EC 2.3.1.46). Catalysed by homoserine O-succinyltransferase/O-acetyltransferase: C2U39_01605.
5) O-Succinyl-L-homoserine => L-Cystathionine. O-Succinyl-L-homoserine + L-Cysteine <=> L-Cystathionine + Succinate (R03260, EC 2.5.1.48). Catalysed by cystathionine gamma-synthase: metB (C2U39_03330).
6) From the product of step 3: L-Homoserine => O-Phospho-L-homoserine. ATP + L-Homoserine <=> ADP + O-Phospho-L-homoserine (R01771, EC 2.7.1.39). Catalysed by homoserine kinase: C2U39_15260.
7) O-Phospho-L-homoserine => L-Cystathionine. Reaction R13363. No gene is listed for this step.
8) L-Cystathionine => L-Homocysteine. L-Cystathionine + H2O <=> L-Homocysteine + Ammonia + Pyruvate (R01286, EC 4.4.1.13). Catalysed by cysteine-S-conjugate beta-lyase: C2U39_06370.
9) L-Homocysteine => L-Methionine. 5-Methyltetrahydrofolate + L-Homocysteine <=> Tetrahydrofolate + L-Methionine (R00946, EC 2.1.1.13). Catalysed by 5-methyltetrahydrofolate--homocysteine methyltransferase: C2U39_01350. Alternatively: 5-Methyltetrahydropteroyltri-L-glutamate + L-Homocysteine <=> Tetrahydropteroyltri-L-glutamate + L-Methionine (R04405, EC 2.1.1.14). Catalysed by 5-methyltetrahydropteroyltriglutamate--homocysteine methyltransferase: C2U39_12220.

[Reaction sequence 4]
1) 5-Phospho-alpha-D-ribose 1-diphosphate => 1-(5-Phospho-D-ribosyl)-ATP. 1-(5-Phospho-D-ribosyl)-ATP + Diphosphate <=> ATP + 5-Phospho-alpha-D-ribose 1-diphosphate (R01071, EC 2.4.2.17). Catalysed by ATP phosphoribosyltransferase: C2U39_10610.
2) 1-(5-Phospho-D-ribosyl)-ATP => Phosphoribosyl-AMP. 1-(5-Phospho-D-ribosyl)-ATP + H2O <=> Phosphoribosyl-AMP + Diphosphate (R04035, EC 3.6.1.31). Catalysed by phosphoribosyl-AMP cyclohydrolase / phosphoribosyl-ATP pyrophosphohydrolase: C2U39_10560.
3) Phosphoribosyl-AMP => 5-(5-Phospho-D-ribosylaminoformimino)-1-(5-phosphoribosyl)-imidazole-4-carboxamide. Phosphoribosyl-AMP + H2O <=> 5-(5-Phospho-D-ribosylaminoformimino)-1-(5-phosphoribosyl)-imidazole-4-carboxamide (R04037, EC 3.5.4.19). Catalysed by phosphoribosyl-AMP cyclohydrolase / phosphoribosyl-ATP pyrophosphohydrolase: C2U39_10560.
4) 5-(5-Phospho-D-ribosylaminoformimino)-1-(5-phosphoribosyl)-imidazole-4-carboxamide <=> N-(5'-Phospho-D-1'-ribulosylformimino)-5-amino-1-(5''-phospho-D-ribosyl)-4-imidazolecarboxamide (R04640, EC 5.3.1.16). Catalysed by phosphoribosylformimino-5-aminoimidazole carboxamide ribotide isomerase: hisA (C2U39_10585).
5) N-(5'-Phospho-D-1'-ribulosylformimino)-5-amino-1-(5''-phospho-D-ribosyl)-4-imidazolecarboxamide => D-erythro-1-(Imidazol-4-yl)glycerol 3-phosphate. N-(5'-Phospho-D-1'-ribulosylformimino)-5-amino-1-(5''-phospho-D-ribosyl)-4-imidazolecarboxamide + L-Glutamine <=> D-erythro-1-(Imidazol-4-yl)glycerol 3-phosphate + 1-(5'-Phosphoribosyl)-5-amino-4-imidazolecarboxamide + L-Glutamate (R04558, EC 4.3.2.10). Catalysed by imidazole glycerol-phosphate synthase subunit HisF: hisF (C2U39_10565); imidazole glycerol-phosphate synthase subunit HisH: hisH (C2U39_10590).
6) D-erythro-1-(Imidazol-4-yl)glycerol 3-phosphate => 3-(Imidazol-4-yl)-2-oxopropyl phosphate. D-erythro-1-(Imidazol-4-yl)glycerol 3-phosphate <=> 3-(Imidazol-4-yl)-2-oxopropyl phosphate + H2O (R03457, EC 4.2.1.19). Catalysed by imidazoleglycerol-phosphate dehydratase / histidinol-phosphatase: C2U39_10595.
7) 3-(Imidazol-4-yl)-2-oxopropyl phosphate => L-Histidinol phosphate. L-Histidinol phosphate + 2-Oxoglutarate <=> 3-(Imidazol-4-yl)-2-oxopropyl phosphate + L-Glutamate (R03243, EC 2.6.1.9). Catalysed by histidinol-phosphate aminotransferase: C2U39_10600.
8) L-Histidinol phosphate => L-Histidinol. L-Histidinol phosphate + H2O <=> L-Histidinol + Orthophosphate (R03013, EC 3.1.3.15). Catalysed by imidazoleglycerol-phosphate dehydratase / histidinol-phosphatase: C2U39_10595.
9) L-Histidinol => L-Histidinal. L-Histidinol + NAD+ <=> L-Histidinal + NADH + H+ (R03012, EC 1.1.1.23). Catalysed by histidinol dehydrogenase: hisD (C2U39_10605).
10) L-Histidinal => L-Histidine. L-Histidinal + H2O + NAD+ <=> L-Histidine + NADH + H+ (R01163, EC 1.1.1.23). Catalysed by histidinol dehydrogenase: hisD.

[Reaction sequence 5]
1) Phosphoenolpyruvate + D-Erythrose 4-phosphate => 2-Dehydro-3-deoxy-D-arabino-heptonate 7-phosphate. Phosphoenolpyruvate + D-Erythrose 4-phosphate + H2O <=> 2-Dehydro-3-deoxy-D-arabino-heptonate 7-phosphate + Orthophosphate (R01826, EC 2.5.1.54). Catalysed by 3-deoxy-7-phosphoheptulonate synthase: C2U39_07790, C2U39_09200, C2U39_13465, C2U39_15025.
2) 2-Dehydro-3-deoxy-D-arabino-heptonate 7-phosphate => 3-Dehydroquinate. 2-Dehydro-3-deoxy-D-arabino-heptonate 7-phosphate <=> 3-Dehydroquinate + Orthophosphate (R03083, EC 4.2.3.4). Catalysed by 3-dehydroquinate synthase: C2U39_05845.
3) 3-Dehydroquinate => 3-Dehydroshikimate. 3-Dehydroquinate <=> 3-Dehydroshikimate + H2O (R03084, EC 4.2.1.10). Catalysed by 3-dehydroquinate dehydratase II: aroQ (C2U39_05145).
4) 3-Dehydroshikimate => Shikimate. Shikimate + NADP+ <=> 3-Dehydroshikimate + NADPH + H+ (R02413, EC 1.1.1.25). Catalysed by shikimate dehydrogenase: C2U39_00555.
5) Shikimate => Shikimate 3-phosphate. ATP + Shikimate <=> ADP + Shikimate 3-phosphate (R02412, EC 2.7.1.71). Catalysed by shikimate kinase: C2U39_05840.
6) Shikimate 3-phosphate => 5-O-(1-Carboxyvinyl)-3-phosphoshikimate. Phosphoenolpyruvate + Shikimate 3-phosphate <=> Orthophosphate + 5-O-(1-Carboxyvinyl)-3-phosphoshikimate (R03460, EC 2.5.1.19). Catalysed by 3-phosphoshikimate 1-carboxyvinyltransferase: aroA (C2U39_09195).
7) 5-O-(1-Carboxyvinyl)-3-phosphoshikimate => Chorismate. 5-O-(1-Carboxyvinyl)-3-phosphoshikimate <=> Chorismate + Orthophosphate (R01714, EC 4.2.3.5). Catalysed by chorismate synthase: C2U39_11595.

[Reaction sequence 6]
1) Chorismate => Anthranilate. Chorismate + Ammonia <=> Anthranilate + Pyruvate + H2O (R00985, EC 4.1.3.27). Catalysed by anthranilate synthase component I: C2U39_14610; anthranilate synthase component II: C2U39_14615. Alternatively: Chorismate + L-Glutamine <=> Anthranilate + Pyruvate + L-Glutamate (R00986, EC 4.1.3.27). Catalysed by anthranilate synthase component I: C2U39_14610; anthranilate synthase component II: C2U39_14615.
2) Anthranilate => N-(5-Phospho-D-ribosyl)anthranilate. N-(5-Phospho-D-ribosyl)anthranilate + Diphosphate <=> Anthranilate + 5-Phospho-alpha-D-ribose 1-diphosphate (R01073, EC 2.4.2.18). Catalysed by anthranilate phosphoribosyltransferase: trpD (C2U39_14620).
3) N-(5-Phospho-D-ribosyl)anthranilate <=> 1-(2-Carboxyphenylamino)-1-deoxy-D-ribulose 5-phosphate (R03509, EC 5.3.1.24). Catalysed by indole-3-glycerol phosphate synthase / phosphoribosylanthranilate isomerase: C2U39_14625.
4) 1-(2-Carboxyphenylamino)-1-deoxy-D-ribulose 5-phosphate => Indoleglycerol phosphate. 1-(2-Carboxyphenylamino)-1-deoxy-D-ribulose 5-phosphate <=> Indoleglycerol phosphate + CO2 + H2O (R03508, EC 4.1.1.48). Catalysed by indole-3-glycerol phosphate synthase / phosphoribosylanthranilate isomerase: C2U39_14625.
5) Indoleglycerol phosphate => L-Tryptophan. L-Serine + Indoleglycerol phosphate <=> L-Tryptophan + D-Glyceraldehyde 3-phosphate + H2O (R02722, EC 4.2.1.20). Catalysed by tryptophan synthase alpha chain: C2U39_14635; tryptophan synthase beta chain: trpB (C2U39_14630).

[Reaction sequence 7]
1) Glycerone phosphate <=> D-Glyceraldehyde 3-phosphate. D-Glyceraldehyde 3-phosphate <=> Glycerone phosphate (R01015, EC 5.3.1.1). Catalysed by triosephosphate isomerase (TIM): C2U39_05315, C2U39_11750.
2) D-Glyceraldehyde 3-phosphate <=> 3-Phospho-D-glyceroyl phosphate. D-Glyceraldehyde 3-phosphate + Orthophosphate + NAD+ <=> 3-Phospho-D-glyceroyl phosphate + NADH + H+ (R01061, EC 1.2.1.12). Catalysed by glyceraldehyde 3-phosphate dehydrogenase (phosphorylating): C2U39_05055, gap (C2U39_18515).
3) 3-Phospho-D-glyceroyl phosphate <=> 3-Phospho-D-glycerate. ATP + 3-Phospho-D-glycerate <=> ADP + 3-Phospho-D-glyceroyl phosphate (R01512, EC 2.7.2.3). Catalysed by phosphoglycerate kinase: pgk (C2U39_03570).
4) 3-Phospho-D-glycerate <=> 2-Phospho-D-glycerate. 2-Phospho-D-glycerate <=> 3-Phospho-D-glycerate (R01518, EC 5.4.2.12). Catalysed by 2,3-bisphosphoglycerate-independent phosphoglycerate mutase: C2U39_00705.
5) 2-Phospho-D-glycerate <=> Phosphoenolpyruvate. 2-Phospho-D-glycerate <=> Phosphoenolpyruvate + H2O (R00658, EC 4.2.1.11). Catalysed by enolase 1/2/3: C2U39_03725.
6) Phosphoenolpyruvate => Pyruvate. ATP + Pyruvate <=> ADP + Phosphoenolpyruvate (R00200, EC 2.7.1.40). Catalysed by pyruvate kinase: pyk (C2U39_14500), C2U39_15115.

[Reaction sequence 8]
1) L-Glutamate => N-Acetyl-L-glutamate. Acetyl-CoA + L-Glutamate <=> CoA + N-Acetyl-L-glutamate (R00259, EC 2.3.1.1). Catalysed by amino-acid N-acetyltransferase: C2U39_08475.
2) N-Acetyl-L-glutamate => N-Acetyl-L-glutamate 5-phosphate. ATP + N-Acetyl-L-glutamate <=> ADP + N-Acetyl-L-glutamate 5-phosphate (R02649, EC 2.7.2.8). Catalysed by acetylglutamate kinase: argB (C2U39_03410).
3) N-Acetyl-L-glutamate 5-phosphate => N-Acetyl-L-glutamate 5-semialdehyde. N-Acetyl-L-glutamate 5-semialdehyde + Orthophosphate + NADP+ <=> N-Acetyl-L-glutamate 5-phosphate + NADPH + H+ (R03443, EC 1.2.1.38). Catalysed by N-acetyl-gamma-glutamyl-phosphate reductase: C2U39_03405.
4) N-Acetyl-L-glutamate 5-semialdehyde => N-Acetylornithine. N-Acetylornithine + 2-Oxoglutarate <=> N-Acetyl-L-glutamate 5-semialdehyde + L-Glutamate (R02283, EC 2.6.1.11). Catalysed by acetylornithine/N-succinyldiaminopimelate aminotransferase: C2U39_05885.
5) N-Acetylornithine => L-Ornithine. N-Acetylornithine + H2O <=> Acetate + L-Ornithine (R00669, EC 3.5.1.16). Catalysed by acetylornithine deacetylase: C2U39_03400.

[Reaction sequence 9]
1) Oxaloacetate + Acetyl-CoA => Citrate. Citrate + CoA <=> Acetyl-CoA + H2O + Oxaloacetate (R00351, EC 2.3.3.1, 2.3.3.5). Catalysed by citrate synthase: gltA (C2U39_09360); 2-methylcitrate synthase: C2U39_13115.
2) Citrate => Isocitrate. Citrate <=> cis-Aconitate + H2O (R01325, EC 4.2.1.3). Catalysed by aconitate hydratase 2 / 2-methylisocitrate dehydratase: acnB (C2U39_02775). Then: Isocitrate <=> cis-Aconitate + H2O (R01900, EC 4.2.1.3). Catalysed by aconitate hydratase 2 / 2-methylisocitrate dehydratase: acnB. Alternatively: Citrate <=> Isocitrate (R01324, EC 4.2.1.3). Catalysed by aconitate hydratase 2 / 2-methylisocitrate dehydratase: acnB.
3) Isocitrate => 2-Oxoglutarate. Isocitrate + NADP+ <=> Oxalosuccinate + NADPH + H+ (R01899, EC 1.1.1.42). Catalysed by isocitrate dehydrogenase: C2U39_15050. Then: Oxalosuccinate <=> 2-Oxoglutarate + CO2 (R00268, EC 1.1.1.42). Catalysed by isocitrate dehydrogenase: C2U39_15050. Alternatively: Isocitrate + NADP+ <=> 2-Oxoglutarate + CO2 + NADPH + H+ (R00267, EC 1.1.1.42). Catalysed by isocitrate dehydrogenase: C2U39_15050. Alternatively: Isocitrate + NAD+ <=> 2-Oxoglutarate + CO2 + NADH + H+ (R00709, EC 1.1.1.41). Catalysed by isocitrate dehydrogenase (NAD+): C2U39_16700.

[Reaction sequence 10 (genes listed for only part of it)]
1) D-Fructose 6-phosphate + D-Glyceraldehyde 3-phosphate <=> D-Erythrose 4-phosphate + D-Xylulose 5-phosphate (R01067, EC 2.2.1.1). Catalysed by transketolase: tkt (C2U39_06300).
2) D-Erythrose 4-phosphate + D-Fructose 6-phosphate <=> Sedoheptulose 7-phosphate + D-Glyceraldehyde 3-phosphate. Sedoheptulose 7-phosphate + D-Glyceraldehyde 3-phosphate <=> D-Erythrose 4-phosphate + D-Fructose 6-phosphate (R08575, EC 2.2.1.2). Catalysed by transaldolase: tal (C2U39_06235).
3) Sedoheptulose 7-phosphate + D-Glyceraldehyde 3-phosphate <=> D-Ribose 5-phosphate + D-Xylulose 5-phosphate (R01641, EC 2.2.1.1). Catalysed by transketolase: tkt.
4) D-Xylulose 5-phosphate <=> D-Ribulose 5-phosphate. D-Ribulose 5-phosphate <=> D-Xylulose 5-phosphate (R01529, EC 5.1.3.1). Catalysed by ribulose-phosphate 3-epimerase: C2U39_05860.
5) D-Ribulose 5-phosphate <=> D-Ribose 5-phosphate. Reaction R01056. No gene is listed for this step.

[Reaction sequence 11]
1) 3-Phospho-D-glycerate <=> 3-Phosphonooxypyruvate. 3-Phospho-D-glycerate + NAD+ <=> 3-Phosphonooxypyruvate + NADH + H+ (R01513, EC 1.1.1.95). Catalysed by D-3-phosphoglycerate dehydrogenase / 2-oxoglutarate reductase: C2U39_05100, C2U39_13455.
2) 3-Phosphonooxypyruvate <=> O-Phospho-L-serine. O-Phospho-L-serine + 2-Oxoglutarate <=> 3-Phosphonooxypyruvate + L-Glutamate (R04173, EC 2.6.1.52). Catalysed by phosphoserine aminotransferase: C2U39_09190.
3) O-Phospho-L-serine => L-Serine. O-Phospho-L-serine + H2O <=> L-Serine + Orthophosphate (R00582, EC 3.1.3.3). Catalysed by phosphoserine phosphatase: serB (C2U39_19520).

[Reaction sequence 12]
1) Chorismate <=> Prephenate (R01715, EC 5.4.99.5). Catalysed by chorismate mutase / prephenate dehydratase: pheA (C2U39_17090); chorismate mutase / prephenate dehydrogenase: tyrA (C2U39_07795).
2) Prephenate => Phenylpyruvate. Prephenate <=> Phenylpyruvate + H2O + CO2 (R01373, EC 4.2.1.51). Catalysed by chorismate mutase / prephenate dehydratase: pheA.
3) Phenylpyruvate => L-Phenylalanine. L-Phenylalanine + 2-Oxoglutarate <=> Phenylpyruvate + L-Glutamate (R00694, EC 2.6.1.1, 2.6.1.57, 2.6.1.9). Catalysed by aspartate aminotransferase: C2U39_13975; histidinol-phosphate aminotransferase: C2U39_10600; aromatic-amino-acid transaminase: C2U39_18805.

[Reaction sequence 13]
1) Chorismate => Prephenate. Reaction R01715 (pheA, tyrA), as in step 1 of reaction sequence 12.
2) Prephenate => 3-(4-Hydroxyphenyl)pyruvate. Prephenate + NAD+ <=> 3-(4-Hydroxyphenyl)pyruvate + CO2 + NADH + H+ (R01728, EC 1.3.1.12). Catalysed by chorismate mutase / prephenate dehydrogenase: tyrA.
3) 3-(4-Hydroxyphenyl)pyruvate => L-Tyrosine. L-Tyrosine + 2-Oxoglutarate <=> 3-(4-Hydroxyphenyl)pyruvate + L-Glutamate (R00734, EC 2.6.1.1, 2.6.1.57, 2.6.1.9). Catalysed by aspartate aminotransferase: C2U39_13975; histidinol-phosphate aminotransferase: C2U39_10600; aromatic-amino-acid transaminase: C2U39_18805.

[Reaction sequence 14]
1) L-Glutamate => L-Glutamyl 5-phosphate. ATP + L-Glutamate <=> ADP + L-Glutamyl 5-phosphate (R00239, EC 2.7.2.11). Catalysed by glutamate 5-kinase: C2U39_04860.
2) L-Glutamyl 5-phosphate => L-Glutamate 5-semialdehyde. L-Glutamate 5-semialdehyde + Orthophosphate + NADP+ <=> L-Glutamyl 5-phosphate + NADPH + H+ (R03313, EC 1.2.1.41). Catalysed by glutamate-5-semialdehyde dehydrogenase: C2U39_04865.
3) L-Glutamate 5-semialdehyde => (S)-1-Pyrroline-5-carboxylate. L-Glutamate 5-semialdehyde <=> (S)-1-Pyrroline-5-carboxylate + H2O (R03314). Non-enzymatic.
4) (S)-1-Pyrroline-5-carboxylate => L-Proline. L-Proline + NADP+ <=> (S)-1-Pyrroline-5-carboxylate + NADPH + H+ (R01251, EC 1.5.1.2). Catalysed by pyrroline-5-carboxylate reductase: C2U39_19420.

[Reaction sequence 15]
1) Carbamoyl phosphate + L-Ornithine => L-Citrulline. Carbamoyl phosphate + L-Ornithine <=> Orthophosphate + L-Citrulline (R01398, EC 2.1.3.3). Catalysed by ornithine carbamoyltransferase: C2U39_03415, argF (C2U39_20525).
2) L-Citrulline + L-Aspartate => N-(L-Arginino)succinate. ATP + L-Citrulline + L-Aspartate <=> AMP + Diphosphate + N-(L-Arginino)succinate (R01954, EC 6.3.4.5). Catalysed by argininosuccinate synthase: C2U39_03420.
3) N-(L-Arginino)succinate => L-Arginine + Fumarate. N-(L-Arginino)succinate <=> Fumarate + L-Arginine (R01086, EC 4.3.2.1). Catalysed by argininosuccinate lyase: C2U39_03425.

[Reaction sequence 16]
1) L-Serine => O-Acetyl-L-serine. L-Serine + Acetyl-CoA <=> O-Acetyl-L-serine + CoA (R00586, EC 2.3.1.30). Catalysed by serine O-acetyltransferase: C2U39_21180.
2) O-Acetyl-L-serine + Hydrogen sulfide => L-Cysteine. O-Acetyl-L-serine + Hydrogen sulfide <=> L-Cysteine + Acetate (R00897, EC 2.5.1.47). Catalysed by cysteine synthase: cysK (C2U39_15750).

[Reaction sequence 17 (genes listed for only part of it)]
1) Pyruvate => (R)-2-Methylmalate. Reaction R07399. No gene is listed for this step.
2) (R)-2-Methylmalate => 2-Methylmaleate. (R)-2-Methylmalate <=> 2-Methylmaleate + H2O (R03896, EC 4.2.1.35). Catalysed by 3-isopropylmalate/(R)-2-methylmalate dehydratase large subunit: leuC (C2U39_18055); 3-isopropylmalate/(R)-2-methylmalate dehydratase small subunit: leuD (C2U39_18060).
3) 2-Methylmaleate => D-erythro-3-Methylmalate. 2-Methylmaleate + H2O <=> D-erythro-3-Methylmalate (R03898, EC 4.2.1.35). Catalysed by 3-isopropylmalate/(R)-2-methylmalate dehydratase large subunit: leuC; 3-isopropylmalate/(R)-2-methylmalate dehydratase small subunit: leuD.
4) D-erythro-3-Methylmalate => 2-Oxobutanoate. 2-Oxobutanoate + CO2 + NADH + H+ <=> D-erythro-3-Methylmalate + NAD+ (R00994, EC 1.1.1.85). Catalysed by 3-isopropylmalate dehydrogenase: leuB (C2U39_18050).

[Reaction sequence 18 (genes listed for only part of it)]
1) L-Methionine => S-Adenosyl-L-methionine. Orthophosphate + Diphosphate + S-Adenosyl-L-methionine <=> ATP + L-Methionine + H2O (R00177, EC 2.5.1.6). Catalysed by S-adenosylmethionine synthetase: C2U39_06295.
2) S-Adenosyl-L-methionine => S-Adenosyl-L-homocysteine. Reaction R10404. No gene is listed for this step.
3) S-Adenosyl-L-homocysteine => S-Ribosyl-L-homocysteine. S-Adenosyl-L-homocysteine + H2O <=> S-Ribosyl-L-homocysteine + Adenine (R00194, EC 3.2.2.9). Catalysed by adenosylhomocysteine nucleosidase: C2U39_08135.
4) S-Ribosyl-L-homocysteine => L-Homocysteine. S-Ribosyl-L-homocysteine <=> (S)-4,5-Dihydroxypentane-2,3-dione + L-Homocysteine (R01291, EC 4.4.1.21). Catalysed by S-ribosylhomocysteine lyase: C2U39_19075.
5) L-Homocysteine => L-Cystathionine. Reaction R10305. No gene is listed for this step.
6) L-Cystathionine => L-Cysteine. Reaction R01001. No gene is listed for this step.

[Reaction sequence 19 (genes listed for only part of it)]
1) D-Ribulose 5-phosphate + Formaldehyde <=> D-arabino-Hex-3-ulose 6-phosphate. Reaction R05338. No gene is listed for this step.
2) D-arabino-Hex-3-ulose 6-phosphate <=> D-Fructose 6-phosphate. Reaction R05339. No gene is listed for this step.
3) D-Fructose 6-phosphate <=> D-Fructose 1,6-bisphosphate. ATP + D-Fructose 6-phosphate <=> ADP + D-Fructose 1,6-bisphosphate (R00756, EC 2.7.1.11). Catalysed by 6-phosphofructokinase 1: pfkA (C2U39_11755).
4) D-Fructose 1,6-bisphosphate <=> D-Glyceraldehyde 3-phosphate. D-Fructose 1,6-bisphosphate <=> Glycerone phosphate + D-Glyceraldehyde 3-phosphate (R01068, EC 4.1.2.13). Catalysed by fructose-bisphosphate aldolase, class II: C2U39_03575.

[Further reactions]
  N-Acetyl-L-citrulline => L-Citrulline. N-Acetyl-L-citrulline + H2O <=> Acetate + L-Citrulline (R09107, EC 3.5.1.16). Catalysed by acetylornithine deacetylase: C2U39_03400.
  L-Threonine => 2-Oxobutanoate. L-Threonine <=> 2-Oxobutanoate + Ammonia (R00996, EC 4.3.1.19). Catalysed by threonine dehydratase: ilvA (C2U39_20900).
  O-Phospho-L-homoserine => L-Threonine. O-Phospho-L-homoserine + H2O <=> L-Threonine + Orthophosphate (R01466, EC 4.2.3.1). Catalysed by threonine synthase: C2U39_03500, C2U39_15255.
  Prephenate => L-Arogenate. Oxaloacetate + L-Arogenate <=> L-Aspartate + Prephenate (R01731, EC 2.6.1.57). Catalysed by aromatic-amino-acid transaminase: C2U39_18805.
  L-Arogenate => L-Phenylalanine. L-Arogenate <=> L-Phenylalanine + H2O + CO2 (R00691, EC 4.2.1.51). Catalysed by chorismate mutase / prephenate dehydratase: pheA.
  D-Ribose 5-phosphate => 5-Phospho-alpha-D-ribose 1-diphosphate. ATP + D-Ribose 5-phosphate <=> AMP + 5-Phospho-alpha-D-ribose 1-diphosphate (R01049, EC 2.7.6.1). Catalysed by ribose-phosphate pyrophosphokinase: C2U39_06160.
  3-Methyl-2-oxobutanoic acid => alpha-Isopropylmalate. alpha-Isopropylmalate + CoA <=> Acetyl-CoA + 3-Methyl-2-oxobutanoic acid + H2O (R01213, EC 2.3.3.13). Catalysed by 2-isopropylmalate synthase: leuA (C2U39_13420), C2U39_18045.
  alpha-Isopropylmalate => (2R,3S)-3-Isopropylmalate. (2R,3S)-3-Isopropylmalate <=> alpha-Isopropylmalate (R10170, EC 4.2.1.33). Catalysed by 3-isopropylmalate/(R)-2-methylmalate dehydratase large subunit: leuC; 3-isopropylmalate/(R)-2-methylmalate dehydratase small subunit: leuD.
  (2R,3S)-3-Isopropylmalate => 4-Methyl-2-oxopentanoate. (2R,3S)-3-Isopropylmalate + NAD+ <=> 4-Methyl-2-oxopentanoate + CO2 + NADH + H+ (R10052, EC 1.1.1.85). Catalysed by 3-isopropylmalate dehydrogenase: leuB.
  L-Aspartate <=> Oxaloacetate. L-Aspartate + 2-Oxoglutarate <=> Oxaloacetate + L-Glutamate (R00355, EC 2.6.1.1). Catalysed by aspartate aminotransferase: C2U39_13975.
  L-Aspartate => L-Asparagine. ATP + L-Aspartate + Ammonia <=> AMP + Diphosphate + L-Asparagine (R00483, EC 6.3.1.1). Catalysed by aspartate--ammonia ligase: C2U39_20400.
  L-Aspartate => L-Asparagine. ATP + L-Aspartate + L-Glutamine + H2O <=> AMP + Diphosphate + L-Asparagine + L-Glutamate (R00578, EC 6.3.5.4). Catalysed by asparagine synthase (glutamine-hydrolysing): asnB (C2U39_12980).
  L-Glutamate => L-Glutamine. ATP + L-Glutamate + Ammonia <=> ADP + Orthophosphate + L-Glutamine (R00253, EC 6.3.1.2). Catalysed by glutamine synthetase: glnA (C2U39_00615), C2U39_20780.
  L-Glutamine => L-Glutamate. 2 L-Glutamate + NADP+ <=> L-Glutamine + 2-Oxoglutarate + NADPH + H+ (R00114, EC 1.4.1.13). Catalysed by glutamate synthase (NADPH) large chain: C2U39_13340; glutamate synthase (NADPH) small chain: C2U39_13345.
  Glycine <=> L-Serine. 5,10-Methylenetetrahydrofolate + Glycine + H2O <=> Tetrahydrofolate + L-Serine (R00945, EC 2.1.2.1). Catalysed by glycine hydroxymethyltransferase: glyA (C2U39_05185).
  L-Serine => Pyruvate. L-Serine <=> Pyruvate + Ammonia (R00220, EC 4.3.1.17, 4.3.1.19). Catalysed by L-serine dehydratase: C2U39_10400, C2U39_10410; threonine dehydratase: ilvA.
  2-Oxoglutarate <=> L-Glutamate. L-Alanine + 2-Oxoglutarate <=> Pyruvate + L-Glutamate (R00258, EC 2.6.1.2). Catalysed by alanine-synthesizing transaminase: C2U39_08225.
  (S)-1-Pyrroline-5-carboxylate => L-Proline. L-Proline + NAD+ <=> (S)-1-Pyrroline-5-carboxylate + NADH + H+ (R01248, EC 1.5.1.2). Catalysed by pyrroline-5-carboxylate reductase: C2U39_19420.
  O-Phospho-L-serine => L-Cysteine. O-Phospho-L-serine + Hydrogen sulfide <=> L-Cysteine + Orthophosphate (R07274, EC 2.5.1.47). Catalysed by cysteine synthase: cysK.
  L-Phenylalanine => L-Tyrosine. Tetrahydrobiopterin + L-Phenylalanine + Oxygen <=> Dihydrobiopterin + L-Tyrosine + H2O (R01795, EC 1.14.16.1). Catalysed by phenylalanine-4-hydroxylase: C2U39_09605.
  L-Histidinol => L-Histidine. L-Histidinol + 2 NAD+ + H2O <=> L-Histidine + 2 NADH + 2 H+ (R01158, EC 1.1.1.23). Catalysed by histidinol dehydrogenase: hisD.
  L-Leucine <=> 4-Methyl-2-oxopentanoate. L-Leucine + 2-Oxoglutarate <=> 4-Methyl-2-oxopentanoate + L-Glutamate (R01090, EC 2.6.1.42). Catalysed by branched-chain amino acid aminotransferase: C2U39_20910.

The pathway described above: Biosynthesis of amino acids - Aeromonas sp. ASNIH3
KEGG pathway aea01230
Class: Pathway map

[Modules complete in this genome]
  Valine/isoleucine biosynthesis, pyruvate => valine / 2-oxobutanoate => isoleucine (M00019)
  Serine biosynthesis, glycerate-3P => serine (M00020)
  Cysteine biosynthesis, serine => cysteine (M00021)
  Shikimate pathway, phosphoenolpyruvate + erythrose-4P => chorismate (M00022)
  Tryptophan biosynthesis, chorismate => tryptophan (M00023)
  Phenylalanine biosynthesis, chorismate => phenylpyruvate => phenylalanine (M00024)
  Tyrosine biosynthesis, chorismate => HPP => tyrosine (M00025)
  Histidine biosynthesis, PRPP => histidine (M00026)
  Ornithine biosynthesis, glutamate => ornithine (M00028)
  Citrate cycle, first carbon oxidation, oxaloacetate => 2-oxoglutarate (M00010)
  Glycolysis, core module involving three-carbon compounds (M00002)
  PRPP biosynthesis, ribose-5P => PRPP (M00005)
  Pentose phosphate pathway, non-oxidative phase, fructose-6P => ribose-5P (M00007)
  Proline biosynthesis, glutamate => proline (M00015)
  Lysine biosynthesis, succinyl-DAP pathway, aspartate => lysine (M00016)
  Methionine biosynthesis, aspartate => homoserine => methionine (M00017)
  Threonine biosynthesis, aspartate => homoserine => threonine (M00018)
  Isoleucine biosynthesis, threonine => 2-oxobutanoate => isoleucine (M00570)
  Leucine biosynthesis, 2-oxoisovalerate => 2-oxoisocaproate (M00432)
  Arginine biosynthesis, ornithine => arginine (M00844)
